Pathway: Metabolic pathways - Desulfolutivibrio sulfoxidireducens (part 4 of 6)
KEGG pathway dsx01100
Organism: Desulfolutivibrio sulfoxidireducens (Prokaryotes > Bacteria > Thermodesulfobacteriota > Desulfolutivibrio)
Derived from the reference map by orthology, which does not show that the pathway is active here.

[Phenylalanine biosynthesis, chorismate => phenylpyruvate => phenylalanine (module M00024, partly present)]
Step 1: Chorismate <=> Prephenate (R01715, EC 5.4.99.5). Catalysed by chorismate mutase: GD604_07730; chorismate mutase / prephenate dehydratase: pheA (GD604_03170); chorismate mutase / prephenate dehydrogenase: GD604_03160.
Step 2: Prephenate <=> Phenylpyruvate. Prephenate <=> Phenylpyruvate + H2O + CO2 (R01373, EC 4.2.1.51). Catalysed by chorismate mutase / prephenate dehydratase: pheA.
Step 3: Phenylpyruvate <=> L-Phenylalanine. L-Phenylalanine + 2-Oxoglutarate <=> Phenylpyruvate + L-Glutamate (R00694, EC 2.6.1.1, 2.6.1.9). Catalysed by aspartate aminotransferase: GD604_00560; histidinol-phosphate aminotransferase: hisC; aspartate aminotransferase: GD604_13665.

[Tyrosine biosynthesis, chorismate => HPP => tyrosine (module M00025, partly present)]
Step 1: Chorismate <=> Prephenate. Reaction R01715 (GD604_07730, pheA, GD604_03160), as in step 1 of module M00024.
Step 2: Prephenate <=> 3-(4-Hydroxyphenyl)pyruvate. Prephenate + NAD+ <=> 3-(4-Hydroxyphenyl)pyruvate + CO2 + NADH + H+ (R01728, EC 1.3.1.12). Catalysed by chorismate mutase / prephenate dehydrogenase: GD604_03160.
Step 3: 3-(4-Hydroxyphenyl)pyruvate <=> L-Tyrosine. L-Tyrosine + 2-Oxoglutarate <=> 3-(4-Hydroxyphenyl)pyruvate + L-Glutamate (R00734, EC 2.6.1.1, 2.6.1.9). Catalysed by aspartate aminotransferase: GD604_00560; histidinol-phosphate aminotransferase: hisC; aspartate aminotransferase: GD604_13665.

[GABA (gamma-Aminobutyrate) shunt (module M00027, partly present)]
Step 1: L-Glutamate <=> 4-Aminobutanoate. L-Glutamate <=> 4-Aminobutanoate + CO2 (R00261, EC 4.1.1.15). Catalysed by glutamate decarboxylase: GD604_02465.
Step 2: 4-Aminobutanoate <=> Succinate semialdehyde. Reaction R01648 or R10178. No gene is listed for this step.
Step 3: Succinate semialdehyde <=> Succinate. Succinate semialdehyde + NAD+ + H2O <=> Succinate + NADH + H+ (R00713, EC 1.2.1.16). Catalysed by succinate-semialdehyde dehydrogenase / glutarate-semialdehyde dehydrogenase: GD604_15380. Alternatively: Succinate semialdehyde + NADP+ + H2O <=> Succinate + NADPH + H+ (R00714, EC 1.2.1.16, 1.2.1.79). Catalysed by succinate-semialdehyde dehydrogenase / glutarate-semialdehyde dehydrogenase: GD604_15380.

[Methionine degradation (module M00035, partly present)]
Step 1: L-Methionine <=> S-Adenosyl-L-methionine. Orthophosphate + Diphosphate + S-Adenosyl-L-methionine <=> ATP + L-Methionine + H2O (R00177, EC 2.5.1.6). Catalysed by S-adenosylmethionine synthetase: GD604_17855.
Step 2: S-Adenosyl-L-methionine <=> S-Adenosyl-L-homocysteine. S-Adenosyl-L-methionine + DNA cytosine <=> S-Adenosyl-L-homocysteine + 5-Methylcytosine in DNA (R04858, EC 2.1.1.37). Catalysed by DNA (cytosine-5)-methyltransferase 1: GD604_15895.
Step 3: S-Adenosyl-L-homocysteine <=> L-Homocysteine. S-Adenosyl-L-homocysteine + H2O <=> Adenosine + L-Homocysteine (R00192, EC 3.13.2.1). Catalysed by adenosylhomocysteinase: GD604_17850.
Step 4: L-Serine + L-Homocysteine <=> L-Cystathionine. Reaction R01290. No gene is listed for this step.

[Adenine ribonucleotide biosynthesis, IMP => ADP,ATP (module M00049, partly present)]
Step 1: IMP <=> N6-(1,2-Dicarboxyethyl)-AMP. GTP + IMP + L-Aspartate <=> GDP + Orthophosphate + N6-(1,2-Dicarboxyethyl)-AMP (R01135, EC 6.3.4.4). Catalysed by adenylosuccinate synthase: GD604_17590.
Step 2: N6-(1,2-Dicarboxyethyl)-AMP <=> AMP. N6-(1,2-Dicarboxyethyl)-AMP <=> Fumarate + AMP (R01083, EC 4.3.2.2). Catalysed by adenylosuccinate lyase: GD604_18215.
Step 3: AMP => ADP. Reaction R00127 or R00333. No gene is listed for this step.
Step 4: ADP <=> ATP. ATP + NDP <=> ADP + Nucleoside triphosphate (R00331, EC 2.7.4.6). Catalysed by nucleoside-diphosphate kinase: GD604_06535.

[C1-unit interconversion, prokaryotes (module M00140, partly present)]
Step 1: Tetrahydrofolate <=> 5,10-Methylenetetrahydrofolate. 5,10-Methylenetetrahydrofolate + Glycine + H2O <=> Tetrahydrofolate + L-Serine (R00945, EC 2.1.2.1). Catalysed by glycine hydroxymethyltransferase: GD604_03405.
Step 2: 5,10-Methylenetetrahydrofolate <=> 5,10-Methenyltetrahydrofolate. 5,10-Methylenetetrahydrofolate + NADP+ <=> 5,10-Methenyltetrahydrofolate + NADPH (R01220, EC 1.5.1.5). Catalysed by methylenetetrahydrofolate dehydrogenase (NADP+) / methenyltetrahydrofolate cyclohydrolase: folD (GD604_10695).
Step 3: 5,10-Methenyltetrahydrofolate <=> 10-Formyltetrahydrofolate. 5,10-Methenyltetrahydrofolate + H2O <=> 10-Formyltetrahydrofolate + H+ (R01655, EC 3.5.4.9). Catalysed by methylenetetrahydrofolate dehydrogenase (NADP+) / methenyltetrahydrofolate cyclohydrolase: folD.
Step 4: 10-Formyltetrahydrofolate <=> Tetrahydrofolate. Reaction R00943. No gene is listed for this step.

[Biotin biosynthesis, pimeloyl-ACP/CoA => biotin (module M00123, partly present)]
Step 1: Pimeloyl-[acyl-carrier protein] <=> 8-Amino-7-oxononanoate. Pimeloyl-[acyl-carrier protein] + L-Alanine <=> 8-Amino-7-oxononanoate + Acyl-carrier protein + CO2 (R10124, EC 2.3.1.47). Catalysed by 8-amino-7-oxononanoate synthase: GD604_17715.
Step 2: New starting compound: Pimeloyl-CoA <=> 8-Amino-7-oxononanoate. Pimeloyl-CoA + L-Alanine <=> 8-Amino-7-oxononanoate + CoA + CO2 (R03210, EC 2.3.1.47). Catalysed by 8-amino-7-oxononanoate synthase: GD604_17715.
Step 3: 8-Amino-7-oxononanoate <=> 7,8-Diaminononanoate. Reaction R03231. No gene is listed for this step.
Step 4: 7,8-Diaminononanoate <=> Dethiobiotin. Reaction R03182. No gene is listed for this step.
Step 5: Dethiobiotin <=> Biotin. Dethiobiotin + Sulfur donor + 2 S-Adenosyl-L-methionine + 2 e- + 2 H+ <=> Biotin + 2 L-Methionine + 2 5'-Deoxyadenosine (R01078, EC 2.8.1.6). Catalysed by biotin synthase: hydE (GD604_12485).

[Isoleucine biosynthesis, pyruvate => 2-oxobutanoate (module M00535, partly present)]
Step 1: Pyruvate <=> (R)-2-Methylmalate. Reaction R07399. No gene is listed for this step.
Step 2: (R)-2-Methylmalate <=> 2-Methylmaleate. (R)-2-Methylmalate <=> 2-Methylmaleate + H2O (R03896, EC 4.2.1.35). Catalysed by 3-isopropylmalate/(R)-2-methylmalate dehydratase large subunit: leuC; 3-isopropylmalate/(R)-2-methylmalate dehydratase small subunit: leuD.
Step 3: 2-Methylmaleate <=> D-erythro-3-Methylmalate. 2-Methylmaleate + H2O <=> D-erythro-3-Methylmalate (R03898, EC 4.2.1.35). Catalysed by 3-isopropylmalate/(R)-2-methylmalate dehydratase large subunit: leuC; 3-isopropylmalate/(R)-2-methylmalate dehydratase small subunit: leuD.
Step 4: D-erythro-3-Methylmalate <=> 2-Oxobutanoate. 2-Oxobutanoate + CO2 + NADH + H+ <=> D-erythro-3-Methylmalate + NAD+ (R00994, EC 1.1.1.85). Catalysed by 3-isopropylmalate dehydrogenase: leuB.

[Glycogen biosynthesis, glucose-1P => glycogen/starch (module M00854, partly present)]
Step 1: D-Glucose 1-phosphate <=> UDP-glucose. Reaction R00289 (galU), as in step 3 of module M00549.
Step 2: UDP-glucose <=> Amylose. Reaction R00292. No gene is listed for this step.
Step 3: From the substrate of step 1: D-Glucose 1-phosphate <=> ADP-glucose. Reaction R00948. No gene is listed for this step.
Step 4: ADP-glucose <=> Amylose. ADP-glucose + Amylose <=> ADP + Amylose (R02421, EC 2.4.1.21). Catalysed by starch synthase: glgA (GD604_10455).
Step 5: Amylose <=> Starch (R02110, EC 2.4.1.18). Catalysed by 1,4-alpha-glucan branching enzyme: glgB (GD604_01835), glgB (GD604_10450).

[Guanine ribonucleotide degradation, GMP => Urate (module M00959, partly present)]
Step 1: GMP <=> Guanosine. GMP + H2O <=> Guanosine + Orthophosphate (R01227, EC 3.1.3.5). Catalysed by 5'/3'-nucleotidase: surE; 5'-nucleotidase / UDP-sugar diphosphatase: GD604_01800.
Step 2: Guanosine <=> Guanine. Guanosine + Orthophosphate <=> Guanine + alpha-D-Ribose 1-phosphate (R02147, EC 2.4.2.1). Catalysed by purine-nucleoside phosphorylase: GD604_05575; purine-nucleoside/S-methyl-5'-thioadenosine phosphorylase / adenosine deaminase: GD604_12670; purine/pyrimidine-nucleoside phosphorylase: GD604_01830.
Step 3: Guanine <=> Xanthine. Reaction R01676. No gene is listed for this step.
Step 4: Xanthine <=> Urate. Reaction R02103 (GD604_05850, GD604_05855), as in step 7 of module M00958.

[Thiamine salvage pathway, HMP/HET => TMP (module M00899, partly present)]
Step 1: 5-(2-Hydroxyethyl)-4-methylthiazole <=> 4-Methyl-5-(2-phosphooxyethyl)thiazole. Reaction R04448. No gene is listed for this step.
Step 2: New starting compound: 4-Amino-5-hydroxymethyl-2-methylpyrimidine <=> 4-Amino-2-methyl-5-(phosphooxymethyl)pyrimidine. ATP + 4-Amino-5-hydroxymethyl-2-methylpyrimidine <=> ADP + 4-Amino-2-methyl-5-(phosphooxymethyl)pyrimidine (R03471, EC 2.7.1.49). Catalysed by hydroxymethylpyrimidine kinase / phosphomethylpyrimidine kinase / thiamine-phosphate diphosphorylase: thiD.
Step 3: 4-Amino-2-methyl-5-(phosphooxymethyl)pyrimidine <=> 4-Amino-5-hydroxymethyl-2-methylpyrimidine diphosphate. Reaction R04509 (thiD), as in step 4 of module M00896.
Step 4: 4-Amino-5-hydroxymethyl-2-methylpyrimidine diphosphate + 4-Methyl-5-(2-phosphooxyethyl)thiazole <=> Thiamin monophosphate. 4-Amino-5-hydroxymethyl-2-methylpyrimidine diphosphate + 4-Methyl-5-(2-phosphooxyethyl)thiazole <=> Diphosphate + Thiamin monophosphate (R03223, EC 2.5.1.3). Catalysed by hydroxymethylpyrimidine kinase / phosphomethylpyrimidine kinase / thiamine-phosphate diphosphorylase: thiD.

[CMP-Pse5Ac7Ac biosynthesis, UDP-GlcNAc => CMP-Pse5Ac7Ac (module M01007, partly present)]
Step 1: UDP-N-acetyl-alpha-D-glucosamine <=> UDP-2-acetamido-2,6-dideoxy-beta-L-arabino-hexos-4-ulose. UDP-N-acetyl-alpha-D-glucosamine <=> UDP-2-acetamido-2,6-dideoxy-beta-L-arabino-hexos-4-ulose + H2O (R09697, EC 4.2.1.115). Catalysed by UDP-N-acetylglucosamine 4,6-dehydratase: pseB (GD604_01400).
Step 2: UDP-2-acetamido-2,6-dideoxy-beta-L-arabino-hexos-4-ulose <=> UDP-4-amino-4,6-dideoxy-N-acetyl-beta-L-altrosamine. Reaction R09825. No gene is listed for this step.
Step 3: UDP-4-amino-4,6-dideoxy-N-acetyl-beta-L-altrosamine <=> UDP-2,4-bis(acetamido)-2,4,6-trideoxy-beta-L-altropyranose. Reaction R09842. No gene is listed for this step.
Step 4: UDP-2,4-bis(acetamido)-2,4,6-trideoxy-beta-L-altropyranose <=> 2,4-Bis(acetamido)-2,4,6-trideoxy-beta-L-altropyranose. UDP-2,4-bis(acetamido)-2,4,6-trideoxy-beta-L-altropyranose + H2O <=> 2,4-Bis(acetamido)-2,4,6-trideoxy-beta-L-altropyranose + UDP (R09834, EC 3.6.1.57). Catalysed by UDP-2,4-diacetamido-2,4,6-trideoxy-beta-L-altropyranose hydrolase: pseG (GD604_01470).
Step 5: 2,4-Bis(acetamido)-2,4,6-trideoxy-beta-L-altropyranose <=> Pseudaminic acid. Reaction R09841. No gene is listed for this step.
Step 6: Pseudaminic acid <=> CMP-pseudaminic acid. Pseudaminic acid + CTP <=> CMP-pseudaminic acid + Diphosphate (R09843, EC 2.7.7.81). Catalysed by pseudaminic acid cytidylyltransferase: GD604_00885.

[Serine biosynthesis, glycerate-3P => serine (module M00020, partly present)]
Step 1: 3-Phospho-D-glycerate <=> 3-Phosphonooxypyruvate. 3-Phospho-D-glycerate + NAD+ <=> 3-Phosphonooxypyruvate + NADH + H+ (R01513, EC 1.1.1.95). Catalysed by D-3-phosphoglycerate dehydrogenase / 2-oxoglutarate reductase: GD604_03535, GD604_04355.
Step 2: 3-Phosphonooxypyruvate <=> O-Phospho-L-serine. Reaction R04173. No gene is listed for this step.
Step 3: O-Phospho-L-serine <=> L-Serine. O-Phospho-L-serine + H2O <=> L-Serine + Orthophosphate (R00582, EC 3.1.3.3). Catalysed by phosphoserine phosphatase: serB (GD604_13585).

[Glycogen degradation, glycogen => glucose-6P (module M00855, partly present)]
Step 1: Starch <=> D-Glucose 1-phosphate. Starch + Orthophosphate <=> Amylose + D-Glucose 1-phosphate (R02111, EC 2.4.1.1). Catalysed by glycogen phosphorylase: glgP (GD604_02710), glgP (GD604_16100), glgP (GD604_18110); 4-alpha-glucanotransferase: malQ (GD604_02435).
Step 2: D-Glucose 1-phosphate <=> D-Glucose 6-phosphate (R08639, EC 5.4.2.2). Catalysed by phosphoglucomutase: GD604_07640; phosphomannomutase / phosphoglucomutase: GD604_17260.

[GDP-DDmanHep biosynthesis, sedoheptulose-7P => GDP-DDmanHep (module M01028, partly present)]
Step 1: Sedoheptulose 7-phosphate <=> D-glycero-alpha-D-manno-Heptose 7-phosphate (R09769, EC 5.3.1.28). Catalysed by D-sedoheptulose 7-phosphate isomerase: GD604_15640.
Step 2: D-glycero-alpha-D-manno-Heptose 7-phosphate <=> D-glycero-alpha-D-manno-Heptose 1,7-bisphosphate. Reaction R09770. No gene is listed for this step.
Step 3: D-glycero-alpha-D-manno-Heptose 1,7-bisphosphate <=> D-glycero-alpha-D-manno-Heptose 1-phosphate. D-glycero-alpha-D-manno-Heptose 1,7-bisphosphate + H2O <=> D-glycero-alpha-D-manno-Heptose 1-phosphate + Orthophosphate (R09771, EC 3.1.3.83). Catalysed by D-glycero-D-manno-heptose 1,7-bisphosphate phosphatase: GD604_06600.
Step 4: D-glycero-alpha-D-manno-Heptose 1-phosphate <=> GDP-D-glycero-alpha-D-manno-heptose. Reaction R09772. No gene is listed for this step.

[Further reactions]
Acetaldehyde <=> Acetyl-CoA. Acetaldehyde + CoA + NAD+ <=> Acetyl-CoA + NADH + H+ (R00228, EC 1.2.1.10). Catalysed by acetaldehyde dehydrogenase / alcohol dehydrogenase: adhE (GD604_01505).
2-Oxoglutarate <=> L-Glutamate. L-Glutamate + NADP+ + H2O <=> 2-Oxoglutarate + Ammonia + NADPH + H+ (R00248, EC 1.4.1.13). Catalysed by glutamate synthase (NADPH) large chain: GD604_09925; glutamate synthase (NADPH) small chain: GD604_01445, gltA (GD604_17015).
D-Erythrose 4-phosphate + Glycerone phosphate <=> Sedoheptulose 1,7-bisphosphate. Sedoheptulose 1,7-bisphosphate <=> Glycerone phosphate + D-Erythrose 4-phosphate (R01829, EC 4.1.2.13). Catalysed by fructose-bisphosphate aldolase, class II: GD604_16140; fructose-bisphosphate aldolase, class I: GD604_07020, GD604_18090.
5'-Methylthioadenosine <=> S-Methyl-5-thio-D-ribose 1-phosphate. 5'-Methylthioadenosine + Orthophosphate <=> Adenine + S-Methyl-5-thio-D-ribose 1-phosphate (R01402, EC 2.4.2.28). Catalysed by 5'-methylthioadenosine phosphorylase: mtnP (GD604_04905); purine-nucleoside/S-methyl-5'-thioadenosine phosphorylase / adenosine deaminase: GD604_12670.
S-Methyl-5-thio-D-ribose 1-phosphate <=> S-Methyl-5-thio-D-ribulose 1-phosphate (R04420, EC 5.3.1.23). Catalysed by methylthioribose-1-phosphate isomerase: mtnA (GD604_13100).
trans-Anhydromevalonate 5-phosphate <=> Isopentenyl phosphate. trans-Anhydromevalonate 5-phosphate <=> Isopentenyl phosphate + CO2 (R12895, EC 4.1.1.126). Catalysed by flavin prenyltransferase: GD604_08075, GD604_08540.
5-Oxopentanoate <=> Glutarate. 5-Oxopentanoate + NAD+ + H2O <=> Glutarate + NADH + H+ (R02401, EC 1.2.1.20). Catalysed by succinate-semialdehyde dehydrogenase / glutarate-semialdehyde dehydrogenase: GD604_15380.
Delta1-Piperideine-2-carboxylate <=> L-Pipecolate. L-Pipecolate + NADP+ <=> Delta1-Piperideine-2-carboxylate + NADPH + H+ (R02203, EC 1.5.1.1). Catalysed by 1-piperideine-2-carboxylate/1-pyrroline-2-carboxylate reductase [NAD(P)H]: GD604_10005.
L-2-Aminoadipate <=> 2-Oxoadipate. L-2-Aminoadipate + 2-Oxoglutarate <=> 2-Oxoadipate + L-Glutamate (R01939, EC 2.6.1.39). Catalysed by 2-aminoadipate transaminase: GD604_13985.
Lipid A disaccharide <=> 2,3,2'3'-Tetrakis(3-hydroxytetradecanoyl)-D-glucosaminyl-1,6-beta-D-glucosamine 1,4'-bisphosphate. ATP + Lipid A disaccharide <=> ADP + 2,3,2'3'-Tetrakis(3-hydroxytetradecanoyl)-D-glucosaminyl-1,6-beta-D-glucosamine 1,4'-bisphosphate (R04657, EC 2.7.1.130). Catalysed by tetraacyldisaccharide 4'-kinase: GD604_01510.
alpha-D-Glucose 6-phosphate <=> beta-D-Glucose 6-phosphate (R02739, EC 5.3.1.9). Catalysed by glucose-6-phosphate isomerase: GD604_06740.
L-Glutamate <=> L-Glutamyl-tRNA(Glu). tRNA(Glu) + L-Glutamate + ATP <=> L-Glutamyl-tRNA(Glu) + Diphosphate + AMP (R05578, EC 6.1.1.17). Catalysed by glutamyl-tRNA synthetase: gltX (GD604_03325).
2-Phosphoglycolate <=> Glycolate. 2-Phosphoglycolate + H2O <=> Glycolate + Orthophosphate (R01334, EC 3.1.3.18). Catalysed by phosphoglycolate phosphatase: GD604_02425.
Glycolate + Oxygen <=> Glyoxylate + Hydrogen peroxide (R00475, EC 1.1.3.15). Catalysed by glycolate dehydrogenase FAD-linked subunit: GD604_05675, GD604_14435, GD604_17330; glycolate dehydrogenase iron-sulfur subunit: GD604_14440, GD604_17355.
Glyoxylate + L-Glutamate <=> 2-Oxoglutarate + Glycine. Glycine + 2-Oxoglutarate <=> Glyoxylate + L-Glutamate (R00372, EC 2.6.1.-). Catalysed by 2-aminoadipate transaminase: GD604_13985.
Glyoxylate <=> Glycine. L-Alanine + Glyoxylate <=> Pyruvate + Glycine (R00369, EC 2.6.1.-). Catalysed by 2-aminoadipate transaminase: GD604_13985.
Uridine <=> alpha-D-Ribose 1-phosphate. Uridine + Orthophosphate <=> Uracil + alpha-D-Ribose 1-phosphate (R01876, EC 2.4.2.2). Catalysed by purine/pyrimidine-nucleoside phosphorylase: GD604_01830.
Demethylmenaquinol <=> Menaquinol. Demethylmenaquinol + S-Adenosyl-L-methionine <=> Menaquinol + S-Adenosyl-L-homocysteine (R09736, EC 2.1.1.163). Catalysed by demethylmenaquinone methyltransferase / 2-methoxy-6-polyprenyl-1,4-benzoquinol methylase: GD604_14710.
4-Hydroxybenzoate + all-trans-Polyprenyl diphosphate <=> 4-Hydroxy-3-polyprenylbenzoate. all-trans-Polyprenyl diphosphate + 4-Hydroxybenzoate <=> 4-Hydroxy-3-polyprenylbenzoate + Diphosphate (R05000, EC 2.5.1.39). Catalysed by 4-hydroxybenzoate polyprenyltransferase: GD604_02980.
4-Hydroxy-3-polyprenylbenzoate <=> 2-Polyprenylphenol. 2-Polyprenylphenol + CO2 <=> 4-Hydroxy-3-polyprenylbenzoate (R04985, EC 4.1.1.98). Catalysed by 4-hydroxy-3-polyprenylbenzoate decarboxylase: GD604_08090; flavin prenyltransferase: GD604_08075, GD604_08540.
2-Methoxy-6-all-trans-polyprenyl-1,4-benzoquinol <=> 5-Methoxy-2-methyl-3-(all-trans-polyprenyl)benzene-1,4-diol. S-Adenosyl-L-methionine + 2-Methoxy-6-all-trans-polyprenyl-1,4-benzoquinol <=> S-Adenosyl-L-homocysteine + 5-Methoxy-2-methyl-3-(all-trans-polyprenyl)benzene-1,4-diol (R09737, EC 2.1.1.201). Catalysed by demethylmenaquinone methyltransferase / 2-methoxy-6-polyprenyl-1,4-benzoquinol methylase: GD604_14710.
Phenylacetic acid <=> Phenylacetyl-CoA. ATP + Phenylacetic acid + CoA <=> AMP + Diphosphate + Phenylacetyl-CoA (R02539, EC 6.2.1.30). Catalysed by phenylacetate-CoA ligase: GD604_02140, GD604_03085, GD604_08810.
2-(1,2-Epoxy-1,2-dihydrophenyl)acetyl-CoA <=> 2-Oxepin-2(3H)-ylideneacetyl-CoA (R09837, EC 5.3.3.18). Catalysed by 2-(1,2-epoxy-1,2-dihydrophenyl)acetyl-CoA isomerase: GD604_17810.
3-Oxo-5,6-dehydrosuberyl-CoA <=> 5-Carboxy-2-pentenoyl-CoA. 3-Oxo-5,6-dehydrosuberyl-CoA + CoA <=> 5-Carboxy-2-pentenoyl-CoA + Acetyl-CoA (R09839, EC 2.3.1.223). Catalysed by 2-(1,2-epoxy-1,2-dihydrophenyl)acetyl-CoA isomerase: GD604_17810.
L-Formylkynurenine <=> L-Kynurenine. L-Formylkynurenine + H2O <=> Formate + L-Kynurenine (R01959, EC 3.5.1.9). Catalysed by arylformamidase: GD604_12100.
(Z)-But-2-ene-1,2,3-tricarboxylate <=> (2S,3R)-3-Hydroxybutane-1,2,3-tricarboxylate. (2S,3R)-3-Hydroxybutane-1,2,3-tricarboxylate <=> (Z)-But-2-ene-1,2,3-tricarboxylate + H2O (R04425, EC 4.2.1.99). Catalysed by aconitate hydratase A / 2-methylisocitrate dehydratase: GD604_15365.
L-Leucine <=> 4-Methyl-2-oxopentanoate. L-Leucine + 2-Oxoglutarate <=> 4-Methyl-2-oxopentanoate + L-Glutamate (R01090, EC 2.6.1.42). Catalysed by branched-chain amino acid aminotransferase: GD604_11695.
Oxaloacetate <=> L-Aspartate. L-Aspartate + 2-Oxoglutarate <=> Oxaloacetate + L-Glutamate (R00355, EC 2.6.1.1). Catalysed by aspartate aminotransferase: GD604_00560; aspartate aminotransferase: GD604_13665.
CO2 <=> Formylmethanofuran. Formylmethanofuran + 2 Oxidized ferredoxin + H2O <=> Methanofuran + 2 Reduced ferredoxin + CO2 + 2 H+ (R03015, EC 1.2.7.12). Catalysed by formylmethanofuran dehydrogenase subunit E: GD604_01670, GD604_17460.
Coenzyme M 7-mercaptoheptanoylthreonine-phosphate heterodisulfide <=> Coenzyme B + Coenzyme M. Coenzyme B + Coenzyme M + 2 Oxidized ferredoxin <=> Coenzyme M 7-mercaptoheptanoylthreonine-phosphate heterodisulfide + 2 Reduced ferredoxin + 2 H+ (R11931, EC 1.8.7.3). Catalysed by heterodisulfide reductase subunit A2: GD604_00995, GD604_05890, GD604_09565, GD604_12440, GD604_12455; heterodisulfide reductase subunit B2: GD604_12430; heterodisulfide reductase subunit C2: GD604_00985, GD604_12435.
Coenzyme M 7-mercaptoheptanoylthreonine-phosphate heterodisulfide <=> Coenzyme B + Coenzyme M. Coenzyme B + Coenzyme M + 2 Coenzyme F420 + 2 Reduced ferredoxin + 2 H+ <=> Coenzyme M 7-mercaptoheptanoylthreonine-phosphate heterodisulfide + 2 Reduced coenzyme F420 + 2 Oxidized ferredoxin (R11928, EC 1.8.98.4). Catalysed by heterodisulfide reductase subunit A2: GD604_00995, GD604_05890, GD604_09565, GD604_12440, GD604_12455; heterodisulfide reductase subunit B2: GD604_12430; heterodisulfide reductase subunit C2: GD604_00985, GD604_12435.
Coenzyme M 7-mercaptoheptanoylthreonine-phosphate heterodisulfide <=> Coenzyme B + Coenzyme M. Coenzyme B + Coenzyme M + 2 Reduced ferredoxin + 2 H+ <=> Coenzyme M 7-mercaptoheptanoylthreonine-phosphate heterodisulfide + 2 Oxidized ferredoxin + 2 Hydrogen (R11943, EC 1.8.98.5). Catalysed by heterodisulfide reductase subunit A2: GD604_00995, GD604_05890, GD604_09565, GD604_12440, GD604_12455; heterodisulfide reductase subunit B2: GD604_12430; heterodisulfide reductase subunit C2: GD604_00985, GD604_12435; F420-non-reducing hydrogenase large subunit: GD604_09550; F420-non-reducing hydrogenase iron-sulfur subunit: GD604_01005, GD604_05895, GD604_09560, GD604_12450; F420-non-reducing hydrogenase small subunit: GD604_09555.
Coenzyme M 7-mercaptoheptanoylthreonine-phosphate heterodisulfide <=> Coenzyme B + Coenzyme M. Coenzyme B + Coenzyme M + 2 Reduced ferredoxin + 2 CO2 + 2 H+ <=> Coenzyme M 7-mercaptoheptanoylthreonine-phosphate heterodisulfide + 2 Oxidized ferredoxin + 2 Formate (R11944, EC 1.8.98.6). Catalysed by heterodisulfide reductase subunit A2: GD604_00995, GD604_05890, GD604_09565, GD604_12440, GD604_12455; heterodisulfide reductase subunit B2: GD604_12430; heterodisulfide reductase subunit C2: GD604_00985, GD604_12435; F420-non-reducing hydrogenase iron-sulfur subunit: GD604_01005, GD604_05895, GD604_09560, GD604_12450.
Anthraniloyl-CoA <=> 2-Methylquinolin-4-ol. Anthraniloyl-CoA + 2 Malonyl-CoA <=> 2-Methylquinolin-4-ol + 3 CO2 + 3 CoA (R12049, EC 2.3.1.-). Catalysed by acyl carrier protein: GD604_03395.
Indoleglycerol phosphate <=> Indole. Indoleglycerol phosphate <=> Indole + D-Glyceraldehyde 3-phosphate (R02340, EC 4.2.1.20). Catalysed by tryptophan synthase alpha chain: GD604_03125; tryptophan synthase beta chain: trpB; tryptophan synthase beta chain: GD604_10970.
D-4'-Phosphopantothenate <=> (R)-4'-Phosphopantothenoyl-L-cysteine. CTP + D-4'-Phosphopantothenate + L-Cysteine <=> CMP + Diphosphate + (R)-4'-Phosphopantothenoyl-L-cysteine (R04231, EC 6.3.2.5). Catalysed by phosphopantothenoylcysteine decarboxylase / phosphopantothenate---cysteine ligase: coaBC (GD604_00205).
(R)-4'-Phosphopantothenoyl-L-cysteine <=> Pantetheine 4'-phosphate. (R)-4'-Phosphopantothenoyl-L-cysteine <=> Pantetheine 4'-phosphate + CO2 (R03269, EC 4.1.1.36). Catalysed by phosphopantothenoylcysteine decarboxylase / phosphopantothenate---cysteine ligase: coaBC.
Pantetheine 4'-phosphate <=> Dephospho-CoA. ATP + Pantetheine 4'-phosphate <=> Diphosphate + Dephospho-CoA (R03035, EC 2.7.7.3). Catalysed by pantetheine-phosphate adenylyltransferase: coaD (GD604_09335).
Nitrogen <=> Ammonia. 16 ATP + Nitrogen + 8 Reduced ferredoxin + 8 H+ + 16 H2O <=> 16 Orthophosphate + 16 ADP + 8 Oxidized ferredoxin + 2 Ammonia + Hydrogen (R05185, EC 1.18.6.1). Catalysed by nitrogenase molybdenum-iron protein alpha chain: nifD (GD604_13200); nitrogenase iron protein NifH: GD604_12490, nifH (GD604_13185); nitrogenase molybdenum-iron protein beta chain: nifK (GD604_13205).
Hydroxylamine <=> Nitrite. Hydroxylamine + H2O + 4 Ferricytochrome c <=> Nitrite + 4 Ferrocytochrome c + 5 H+ (R10164, EC 1.7.2.6). Catalysed by hydroxylamine dehydrogenase: GD604_02500.
7,8-Dihydroneopterin 3'-triphosphate <=> 6-Carboxy-5,6,7,8-tetrahydropterin. 7,8-Dihydroneopterin 3'-triphosphate + H2O <=> 6-Carboxy-5,6,7,8-tetrahydropterin + Acetaldehyde + Triphosphate (R09959, EC 4.1.2.50). Catalysed by 6-pyruvoyltetrahydropterin/6-carboxytetrahydropterin synthase: GD604_11740.
Acetate <=> Acetyl-CoA. ATP + Acetate + CoA <=> AMP + Diphosphate + Acetyl-CoA (R00235, EC 6.2.1.1). Catalysed by acetyl-CoA synthetase: acs (GD604_06165), GD604_08605, acs (GD604_10545), GD604_12700.
CO2 <=> CO. CO + H2O + 2 Oxidized ferredoxin <=> CO2 + 2 Reduced ferredoxin + 2 H+ (R07157, EC 1.2.7.4). Catalysed by anaerobic carbon-monoxide dehydrogenase iron sulfur subunit: GD604_08990; anaerobic carbon-monoxide dehydrogenase catalytic subunit: cooS (GD604_08985).
5,10-Methylenetetrahydrofolate <=> 5-Methyltetrahydrofolate. 5-Methyltetrahydrofolate + NAD+ <=> 5,10-Methylenetetrahydrofolate + NADH + H+ (R07168, EC 1.5.1.54). Catalysed by methylenetetrahydrofolate reductase (NADH): metF (GD604_11045).
O-Phospho-4-hydroxy-L-threonine <=> 2-Amino-3-oxo-4-phosphonooxybutyrate. O-Phospho-4-hydroxy-L-threonine + NAD+ <=> 2-Amino-3-oxo-4-phosphonooxybutyrate + NADH + H+ (R05681, EC 1.1.1.262). Catalysed by 4-hydroxythreonine-4-phosphate dehydrogenase: pdxA (GD604_10445).
2-Amino-3-oxo-4-phosphonooxybutyrate <=> 3-Amino-2-oxopropyl phosphate. 2-Amino-3-oxo-4-phosphonooxybutyrate <=> 3-Amino-2-oxopropyl phosphate + CO2 (R07406, EC 1.1.1.262). Catalysed by 4-hydroxythreonine-4-phosphate dehydrogenase: pdxA.
3-Amino-2-oxopropyl phosphate <=> Pyridoxine phosphate. 3-Amino-2-oxopropyl phosphate + 1-Deoxy-D-xylulose 5-phosphate <=> Pyridoxine phosphate + Orthophosphate + 2 H2O (R05838, EC 2.6.99.2). Catalysed by pyridoxine 5-phosphate synthase: GD604_04955.
Thiamin monophosphate <=> Thiamine. Thiamin monophosphate + H2O <=> Thiamine + Orthophosphate (R02135, EC 3.1.3.1). Catalysed by alkaline phosphatase: GD604_18065.
L-Tryptophan <=> Tryptamine. L-Tryptophan <=> Tryptamine + CO2 (R00685, EC 4.1.1.105, 4.1.1.28). Catalysed by aromatic-L-amino-acid/L-tryptophan decarboxylase: GD604_13015.
2-trans,6-trans-Farnesal <=> Farnesoic acid. 2-trans,6-trans-Farnesal + NAD+ + H2O <=> Farnesoic acid + NADH + H+ (R08146, EC 1.2.1.3). Catalysed by aldehyde dehydrogenase (NAD+): GD604_00825.
7,8-Dihydroneopterin 3'-triphosphate <=> 6-Pyruvoyltetrahydropterin. 7,8-Dihydroneopterin 3'-triphosphate <=> 6-Pyruvoyltetrahydropterin + Triphosphate (R04286, EC 4.2.3.12). Catalysed by 6-pyruvoyltetrahydropterin/6-carboxytetrahydropterin synthase: GD604_11740.
(5-Formylfuran-3-yl)methyl phosphate <=> [5-(Aminomethyl)furan-3-yl]methyl phosphate. (5-Formylfuran-3-yl)methyl phosphate + L-Alanine <=> [5-(Aminomethyl)furan-3-yl]methyl phosphate + Pyruvate (R11038, EC 2.6.1.108). Catalysed by (5-formylfuran-3-yl)methyl phosphate transaminase: GD604_15970.
L-Tyrosine <=> Tyramine. L-Tyrosine <=> Tyramine + CO2 (R00736, EC 4.1.1.28). Catalysed by aromatic-L-amino-acid/L-tryptophan decarboxylase: GD604_13015.
Ammonia <=> L-Glutamine. ATP + L-Glutamate + Ammonia <=> ADP + Orthophosphate + L-Glutamine (R00253, EC 6.3.1.2). Catalysed by glutamine synthetase: GD604_00150, GD604_01185, GD604_16570.
(2R)-O-Phospho-3-sulfolactate <=> (2R)-3-Sulfolactate. (2R)-O-Phospho-3-sulfolactate + H2O <=> (2R)-3-Sulfolactate + Orthophosphate (R05789, EC 3.1.3.71). Catalysed by 2-phosphosulfolactate phosphatase: GD604_17645.
D-Glyceraldehyde <=> D-Glycerate. D-Glyceraldehyde + H2O + Oxidized ferredoxin <=> D-Glycerate + H+ + Reduced ferredoxin (R08571, EC 1.2.7.5). Catalysed by aldehyde:ferredoxin oxidoreductase: GD604_00685, GD604_05045, GD604_06735, GD604_15600.
O-Phospho-L-homoserine <=> L-Threonine. O-Phospho-L-homoserine + H2O <=> L-Threonine + Orthophosphate (R01466, EC 4.2.3.1). Catalysed by threonine synthase: thrC (GD604_08440).
Pantothenate <=> D-4'-Phosphopantothenate. ATP + Pantothenate <=> ADP + D-4'-Phosphopantothenate (R03018, EC 2.7.1.33). Catalysed by type III pantothenate kinase: GD604_07085.
3-Aminopropanal <=> beta-Alanine. 3-Aminopropanal + NAD+ + H2O <=> beta-Alanine + NADH + H+ (R00904, EC 1.2.1.3). Catalysed by aldehyde dehydrogenase (NAD+): GD604_00825.
L-Glutamate + L-Cysteine <=> gamma-L-Glutamyl-L-cysteine. ATP + L-Glutamate + L-Cysteine <=> ADP + Orthophosphate + gamma-L-Glutamyl-L-cysteine (R00894, EC 6.3.2.2). Catalysed by glutamate---cysteine ligase / carboxylate-amine ligase: GD604_09905.
GDP-4-dehydro-6-deoxy-D-mannose <=> GDP-4-amino-4,6-dideoxy-alpha-D-mannose. GDP-4-amino-4,6-dideoxy-alpha-D-mannose + 2-Oxoglutarate <=> GDP-4-dehydro-6-deoxy-D-mannose + L-Glutamate (R10460, EC 2.6.1.102). Catalysed by perosamine synthetase: GD604_13330, GD604_13385.
1D-myo-Inositol 3-phosphate <=> myo-Inositol. 1D-myo-Inositol 3-phosphate + H2O <=> myo-Inositol + Orthophosphate (R01187, EC 3.1.3.25). Catalysed by myo-inositol-1(or 4)-monophosphatase: GD604_09940.
L-Arginine <=> Agmatine. L-Arginine <=> Agmatine + CO2 (R00566, EC 4.1.1.19). Catalysed by arginine decarboxylase: GD604_11075.
N4-Acetylaminobutanal <=> 4-Acetamidobutanoate. N4-Acetylaminobutanal + NAD+ + H2O <=> 4-Acetamidobutanoate + NADH + H+ (R05050, EC 1.2.1.3). Catalysed by aldehyde dehydrogenase (NAD+): GD604_00825.
5-Hydroxy-L-tryptophan <=> Serotonin. 5-Hydroxy-L-tryptophan <=> Serotonin + CO2 (R02701, EC 4.1.1.28). Catalysed by aromatic-L-amino-acid/L-tryptophan decarboxylase: GD604_13015.
3,4-Dihydroxy-L-phenylalanine <=> Dopamine. 3,4-Dihydroxy-L-phenylalanine <=> Dopamine + CO2 (R02080, EC 4.1.1.28). Catalysed by aromatic-L-amino-acid/L-tryptophan decarboxylase: GD604_13015.
(S)-Malate <=> Pyruvate + CO2. (S)-Malate + NADP+ <=> Pyruvate + CO2 + NADPH + H+ (R00216, EC 1.1.1.40). Catalysed by malate dehydrogenase (oxaloacetate-decarboxylating)(NADP+): GD604_12875.
Adenylyl sulfate <=> 3'-Phosphoadenylyl sulfate. ATP + Adenylyl sulfate <=> ADP + 3'-Phosphoadenylyl sulfate (R00509, EC 2.7.1.25). Catalysed by adenylylsulfate kinase: GD604_11365.
1-Acyl-sn-glycerol 3-phosphate <=> Phosphatidate. Phosphatidate + CoA <=> 1-Acyl-sn-glycerol 3-phosphate + Acyl-CoA (R02241, EC 2.3.1.51). Catalysed by 1-acyl-sn-glycerol-3-phosphate acyltransferase: GD604_13990.
2,5-Dioxopentanoate <=> 2-Oxoglutarate. 2,5-Dioxopentanoate + NADP+ + H2O <=> 2-Oxoglutarate + NADPH + H+ (R00264, EC 1.2.1.3). Catalysed by aldehyde dehydrogenase (NAD+): GD604_00825.
(S)-1-Pyrroline-5-carboxylate <=> L-Proline. L-Proline + NAD+ <=> (S)-1-Pyrroline-5-carboxylate + NADH + H+ (R01248, EC 1.5.1.2). Catalysed by pyrroline-5-carboxylate reductase: proC.
UDP-N-acetyl-D-galactosamine <=> UDP-N-acetyl-D-galactosaminuronic acid. UDP-N-acetyl-D-galactosamine + 2 NAD+ + H2O <=> UDP-N-acetyl-D-galactosaminuronic acid + 2 NADH + 2 H+ (R06894, EC 1.1.1.-). Catalysed by UDP-N-acetyl-D-glucosamine/UDP-N-acetyl-D-galactosamine dehydrogenase: GD604_14555.
dTDP-4-oxo-6-deoxy-D-glucose <=> dTDP-4-amino-4,6-dideoxy-D-galactose. dTDP-4-amino-4,6-dideoxy-D-galactose + 2-Oxoglutarate <=> dTDP-4-oxo-6-deoxy-D-glucose + L-Glutamate (R04438, EC 2.6.1.59). Catalysed by dTDP-4-amino-4,6-dideoxygalactose transaminase: rffA (GD604_11465).
